Glycerophospholipid metabolism - Pseudoalteromonas sp. PS1M3
KEGG pathway psps00564
Organism: Pseudoalteromonas sp. PS1M3 (Prokaryotes > Bacteria > other Gammaproteobacteria > Pseudoalteromonas)
Projected from a reference pathway through KEGG orthologs, so not all of it need apply to this organism.
Only part of this genome's gene assignments is listed here.
Class: Metabolism > Lipid metabolism

Phosphatidylethanolamine (PE) biosynthesis, PA => PS => PE (module M00093, complete in this genome):
1) Phosphatidate => CDP-diacylglycerol. CTP + Phosphatidate <=> Diphosphate + CDP-diacylglycerol (R01799, EC 2.7.7.41). Catalysed by phosphatidate cytidylyltransferase: cdsA (PS1M3_09940).
2) CDP-diacylglycerol => Phosphatidylserine. Reaction R01800.
3) Phosphatidylserine => Phosphatidylethanolamine. Phosphatidylserine <=> Phosphatidylethanolamine + CO2 (R02055, EC 4.1.1.65). Catalysed by phosphatidylserine decarboxylase: psd (PS1M3_04660).

Further reactions:
- 1,2-Diacyl-sn-glycerol => Phosphatidate. ATP + 1,2-Diacyl-sn-glycerol <=> ADP + Phosphatidate (R02240, EC 2.7.1.107). Catalysed by diacylglycerol kinase (ATP): PS1M3_02630.
- sn-Glycerol 3-phosphate <=> Glycerone phosphate. sn-Glycerol 3-phosphate + NAD+ <=> Glycerone phosphate + NADH + H+ (R00842, EC 1.1.1.94). Catalysed by glycerol-3-phosphate dehydrogenase (NAD(P)+): gpsA (PS1M3_28730).
- sn-Glycerol 3-phosphate <=> Glycerone phosphate. sn-Glycerol 3-phosphate + NADP+ <=> Glycerone phosphate + NADPH + H+ (R00844, EC 1.1.1.94). Catalysed by glycerol-3-phosphate dehydrogenase (NAD(P)+): gpsA.
- sn-Glycerol 3-phosphate <=> Glycerone phosphate. sn-Glycerol 3-phosphate + FAD <=> Glycerone phosphate + FADH2 (R00848, EC 1.1.5.3). Catalysed by glycerol-3-phosphate dehydrogenase: glyD (PS1M3_30320).
- sn-Glycerol 3-phosphate => 1-Acyl-sn-glycerol 3-phosphate. sn-Glycerol 3-phosphate + Acyl-CoA <=> 1-Acyl-sn-glycerol 3-phosphate + CoA (R00851, EC 2.3.1.15). Catalysed by glycerol-3-phosphate O-acyltransferase: plsB (PS1M3_30980).
- sn-Glycerol 3-phosphate => 1-Acyl-sn-glycerol 3-phosphate. Acyl phosphate + sn-Glycerol 3-phosphate <=> 1-Acyl-sn-glycerol 3-phosphate + Orthophosphate (R12241, EC 2.3.1.275). Catalysed by acyl phosphate:glycerol-3-phosphate acyltransferase: plsY (PS1M3_06640).
- CDP-diacylglycerol => Phosphatidylglycerophosphate. CDP-diacylglycerol + sn-Glycerol 3-phosphate <=> CMP + Phosphatidylglycerophosphate (R01801, EC 2.7.8.5). Catalysed by CDP-diacylglycerol---glycerol-3-phosphate 3-phosphatidyltransferase: pgsA (PS1M3_11100).
- Phosphatidylglycerophosphate => Phosphatidylglycerol. Phosphatidylglycerophosphate + H2O <=> Phosphatidylglycerol + Orthophosphate (R02029, EC 3.1.3.27). Catalysed by phosphatidylglycerophosphatase A: pgpA (PS1M3_06210).

Other genes on the map:
- pldB (PS1M3_28690): lysophospholipase [K01048; EC 3.1.1.5]

Modules complete in this genome:
- Phosphatidylethanolamine (PE) biosynthesis, PA => PS => PE (M00093)
